Lysine biosynthesis in Paenibacillus beijingensis
Subsystem of KBase model GCF_000961095.1, a genome-scale metabolic model of Paenibacillus beijingensis. It holds 9 reactions and 7 genes.
The model file names no subsystems; reactions are grouped by the subsystem or pathway that their identifiers have in BiGG, VMH, KEGG or MetaCyc, so a group may be only a fragment of its pathway.

- 2-Oxoglutarate + N-acetyl-LL-2,6-diaminopimelate ⇌ L-Glutamate + L-2-Acetamido-6-oxopimelate in the cytosol. Acetyl-L,L-diaminopimelate aminotransferase (EC 2.6.1.-), encoded by VN24_RS08885.
- H2O + Acetyl-CoA + tetrahydrodipicolinate ⇌ CoA + L-2-Acetamido-6-oxopimelate in the cytosol. Acetyl-CoA:L-2,3,4,5-tetrahydrodipicolinate N2-acetyltransferase (EC 2.3.1.89), encoded by VN24_RS08895 and VN24_RS22095.
- H2O + N-acetyl-LL-2,6-diaminopimelate ⇌ Acetate + LL-2,6-Diaminopimelate in the cytosol. N6-Acetyl-LL-2,6-diaminoheptanedioate amidohydrolase (EC 3.5.1.47), encoded by VN24_RS08890.
- LL-2,6-Diaminopimelate ⇌ meso-2,6-Diaminopimelate in the cytosol. LL-2,6-Diaminoheptanedioate 2-epimerase (EC 5.1.1.7), encoded by VN24_RS20095.
- ATP + meso-2,6-Diaminopimelate + UDP-N-acetylmuramoyl-L-alanyl-D-glutamate → ADP + Phosphate + H+ + UDP-N-acetylmuramoyl-L-alanyl-D-gamma-glutamyl-meso-2-6-diaminopimelate in the cytosol. UDP-N-acetylmuramoyl-L-alanyl-D-glutamate:(L)-meso-2,6-diaminoheptanedioate gamma-ligase (ADP-forming) (EC 6.3.2.13), encoded by VN24_RS19565.
- ATP + Ala-Ala + UDP-N-acetylmuramoyl-L-alanyl-D-gamma-glutamyl-meso-2-6-diaminopimelate → ADP + Phosphate + H+ + UDP-N-acetylmuramoyl-L-alanyl-D-glutamyl-6-carboxy-L-lysyl-D-alanyl- D-alanine in the cytosol. UDP-N-acetylmuramoyl-L-alanyl-D-glutamyl-meso-2,6-diaminoheptanedioate:D-alanyl-D-alanine ligase(ADP-forming) (EC 6.3.2.10, 6.3.2.15), no gene assigned.
- H+ + meso-2,6-Diaminopimelate → CO2 + L-Lysine in the cytosol. meso-2,6-diaminoheptanedioate carboxy-lyase (L-lysine-forming) (EC 4.1.1.20), encoded by VN24_RS25040.
- L-2-Amino-6-oxopimelate → H2O + H+ + tetrahydrodipicolinate in the cytosol. rxn03012 (EC 3.5.99.-), no gene assigned.
- NADPH + H+ + Dihydrodipicolinate → NADP + tetrahydrodipicolinate in the cytosol. 2,3,4,5-Tetrahydrodipicolinate:NADP+ oxidoreductase (EC 1.3.1.26), no gene assigned.